Dioxin degradation in Vibrio fischeri (strain MJ11)
Subsystem of Path2Models BMID000000140554, a genome-scale metabolic model of Vibrio fischeri (strain MJ11). It holds 1 reaction and 1 gene.
The model assigns no subsystems; reactions are grouped by the KEGG pathway of their KEGG reaction, so a group may be only a fragment of its pathway. Arrows are two-way because the pipeline did not curate directions.

reaction | equation | compartment | EC | gene rule | PMID
MNXR353_i: acetaldehyde:NAD+ oxidoreductase (CoA-acetylating) | H(+) + NADH(2-) + acetyl-CoA(4-) ⇌ CoA + acetaldehyde + NAD(+) | intracellular | 1.2.1.10 | VFMJ11_0957 | -